One subsystem of all_models_refined (auz107/DS_Lab), a genome-scale metabolic model of Zea mays: 11 reactions and 10 genes.
The model file names no subsystems; reactions are grouped by the subsystem or pathway that their identifiers have in BiGG, VMH, KEGG or MetaCyc, so a group may be only a fragment of its pathway.

reaction | equation | compartment | EC | gene rule | PMID
1D-myo-Inositol 1-phosphate phosphohydrolase | H2O + Inositol 1-phosphate <-> Orthophosphate + myo-Inositol | cytosol | - | LOC100193279 [GRMZM2G173192] | -
CDP-diacylglycerol:myo-inositol 3-phosphatidyltransferase | myo-Inositol + CDP-diacylglycerol -> H+ + CMP + 1-Phosphatidyl-D-myo-inositol | cytosol | - | LOC100286111 [GRMZM2G168281] | -
ATP:1-Phosphatidyl-1D-myo-inositol 4-phosphotransferase | ATP + 1-Phosphatidyl-D-myo-inositol <-> ADP + 2 H+ + 1-Phosphatidyl-1D-myo-inositol 4-phosphate | cytosol | - | GRMZM2G410515 | -
ATP:1-phosphatidyl-1D-myo-inositol 3-phosphotransferase | ATP + 1-Phosphatidyl-D-myo-inositol -> ADP + 2 H+ + 1-Phosphatidyl-1D-myo-inositol 3-phosphate | cytosol | - | - | -
D-myo-Inositol 1,3,4-trisphosphate 1-phosphohydrolase | H2O + 1D-myo-Inositol 1,3,4-trisphosphate -> Orthophosphate + D-myo-Inositol 3,4-bisphosphate | cytosol | - | GRMZM2G062056 | -
Phosphatidylinositol-3,4,5-trisphosphate 3-phosphohydrolase | H2O + Phosphatidylinositol-3,4,5-trisphosphate -> Orthophosphate + 1-Phosphatidyl-D-myo-inositol 4,5-bisphosphate | cytosol | - | LOC100283993 [GRMZM2G020295] | -
1-Phosphatidyl-1D-myo-inositol-4,5-bisphosphate inositoltrisphosphohydrolase | H2O + 1-Phosphatidyl-D-myo-inositol 4,5-bisphosphate <-> H+ + 1,2-Diacyl-sn-glycerol + D-myo-Inositol 1,4,5-trisphosphate | cytosol | - | AC196475.3_FG004 | -
1-Phosphatidyl-D-myo-inositol inositolphosphohydrolase | H+ + Inositol 1-phosphate + 1,2-Diacyl-sn-glycerol -> H2O + 1-Phosphatidyl-D-myo-inositol | cytosol | - | LOC100191562 [GRMZM2G065635] | -
D-myo-Inositol-1,4,5-trisphosphate 5-phosphohydrolase | H2O + D-myo-Inositol 1,4,5-trisphosphate <-> Orthophosphate + 1D-myo-Inositol 1,4-bisphosphate | cytosol | - | LOC100283509 [GRMZM2G174675] | -
D-myo-Inositol-1,4-bisphosphate 1-phosphohydrolase | H2O + 1D-myo-Inositol 1,4-bisphosphate -> Orthophosphate + myo-Inositol 4-phosphate | cytosol | - | LOC100280714 [GRMZM2G022563] | -
1D-myo-Inositol 4-phosphate phosphohydrolase | H2O + myo-Inositol 4-phosphate -> Orthophosphate + myo-Inositol | cytosol | - | LOC100274311 [GRMZM2G001898] | -

Subsystem: Inositol phosphate metabolism